Reactions with no subsystem in an organism or community that the file does not name (part 2 of 6)
Subsystem of Acinetobacter (asaldivar93/cobra), a genome-scale metabolic model of an organism or community that the file does not name. It holds 1262 reactions and 2825 genes.

- Phosphate + Beta-D-Fructose 6-phosphate -> H2O + D-Erythrose 4-phosphate + Acetyl phosphate in the cytosol. _FRUCTOSE_6_PHOSPHATE_PHOSPHOKETOLASE_RXN_Acer, encoded by G-9716 or G-9717 or G-9941.
- Phosphoenolpyruvate + D-Erythrose 4-phosphate + H2O -> 2-Dehydro-3-deoxy-D-arabino-heptonate 7-phosphate + Phosphate in the cytosol. _DAHPSYN_RXN_Acer, encoded by G-279 or EG10078 or EG10080 or EG10079.
- 2-Dehydro-3-deoxy-D-arabino-heptonate 7-phosphate -> 3-Dehydroquinate + Phosphate in the cytosol. _3_DEHYDROQUINATE_SYNTHASE_RXN_Acer, encoded by EG10074 or YDR127W or G-280.
- 3-Dehydroquinate <-> H2O + 3-Dehydroshikimate in the cytosol. _3_DEHYDROQUINATE_DEHYDRATASE_RXN_Acer, encoded by G-281 or G-32 or G-11731 or G-11160 or YDR127W or G-11730 or G-11738 or AT3G06350 or EG10076.
- PROTON cy + 3-Dehydroshikimate + NADPH -> Shikimate + NADP+ in the cytosol. _SHIKIMATE_5_DEHYDROGENASE_RXN_Acer, encoded by G-282 or YDR127W or AT3G06350 or G-34510 or EG10077.
- Shikimate + ATP -> PROTON cy + Shikimate 5-phosphate + ADP in the cytosol. _SHIKIMATE_KINASE_RXN_Acer, encoded by G-283 or YDR127W or AT2G21940 or AT4G39540 or G-34509 or EG10081 or EG10082.
- 2,3,4-saturated fatty acyl CoA(4-) + ETF-Oxidized + PROTON cy -> 2,3-trans-enoyl CoA + ETF-Reduced in the cytosol. _ACYLCOADEHYDROG_RXN_Acer, encoded by G6105.
- 2,3-trans-enoyl CoA + H2O -> (S)-3-Hydroxyacyl-CoA in the cytosol. _ENOYL_COA_HYDRAT_RXN_Acer, encoded by G-9338 or AT4G29010 or HS03720 or HS05132 or G1G01-2277 or G7212 or EG10279.
- (3R)-3-Hydroxyacyl-CoA <-> (S)-3-Hydroxyacyl-CoA in the cytosol. _OHBUTYRYL_COA_EPIM_RXN_Acer, encoded by G-9338 or G1G01-2277 or G7212 or EG10279.
- (S)-3-Hydroxyacyl-CoA + NAD+ -> 3-Oxoacyl-CoA + NADH + PROTON cy in the cytosol. _OHACYL_COA_DEHYDROG_RXN_Acer, encoded by G-9338 or HS01071 or HS06563 or HS03720 or AT3G06860 or G1G01-2277 or G7212 or EG10279.
- 3-Oxoacyl-CoA + CoA -> 2,3,4-saturated fatty acyl CoA(4-) + Acetyl-CoA in the cytosol. _KETOACYLCOATHIOL_RXN_Acer, encoded by G-2292 or AT2G33150 or HS00752 or HS09539 or HS03991 or HS06436 or YIL160C or G1G01-2278 or G7213 or EG10278. Closed in the default model.
- L-2,4-Diaminobutanoate + Acetyl-CoA <-> PROTON cy + (2S)-2-azaniumyl-4-acetamidobutanoate + CoA in the cytosol. _R102_RXN_Acer, encoded by G-131.
- (2S)-2-azaniumyl-4-acetamidobutanoate -> Ectoine + H2O in the cytosol. _R103_RXN_Acer, encoded by G-132.
- 0.000106 Ectoine -> Ectoine in the cytosol. _BM_Ectoine_Acer, no gene assigned.
- Saturated-Fatty-Acyl-ACPs + Malonyl-[acyl-carrier protein] + PROTON cy -> 3-oxoacyl-[acyl-carrier-protein] + CO2 + Acyl carrier protein in the cytosol. _3_OXOACYL_ACP_SYNTH_RXN_Acer, encoded by AT5G46290 or EG10274 or EG12606. Closed in the default model.
- UDP-N-acetyl-D-glucosamine + (R)-3-Hydroxytetradecanoyl-[acyl-carrier protein] <-> UDP-3-O-(3-hydroxytetradecanoyl)-N-acetylglucosamine + Acyl carrier protein in the cytosol. _UDPNACETYLGLUCOSAMACYLTRANS_RXN_Acer, encoded by EG10545.
- (R)-3-Hydroxytetradecanoyl-[acyl-carrier protein] + UDP-3-O-[(3R)-3-hydroxytetradecanoyl]-alpha-D-glucosamine <-> UDP-2,3-bis(3-hydroxytetradecanoyl)glucosamine + Acyl carrier protein + PROTON cy in the cytosol. _UDPHYDROXYMYRGLUCOSAMNACETYLTRANS_RXN_Acer, encoded by EG10316.
- Cis-hexadec-9-enoyl-[acyl-carrier protein] (n-C16:1) + Malonyl-[acyl-carrier protein] + PROTON cy <-> 3-oxo-cis-vaccenoyl-ACPs + CO2 + Acyl carrier protein in the cytosol. _231179_RXN_Acer, encoded by EG12606.
- 3-oxo-cis-vaccenoyl-ACPs + NADPH + PROTON cy <-> (R)-3-hydroxy-cis-vacc-11-enoyl-[acyl-carrier protein] + NADP+ in the cytosol. _RXN_9556_Acer, encoded by EG11318.
- (R)-3-hydroxy-cis-vacc-11-enoyl-[acyl-carrier protein] <-> a ( 2-trans-11-cis)-octadeca-2,11-dienoyl-[acyl-carrier protein] + H2O in the cytosol. _RXN_9557_Acer, encoded by EG11284.
- Octadecanoyl-ACP (n-C18:0ACP) + H2O <-> Octadecanoate (n-C18:0) + Acyl carrier protein + PROTON cy in the cytosol. _RXN_9548_Acer, no gene assigned.
- Palmitoyl-ACP (n-C16:0ACP) + Malonyl-[acyl-carrier protein] + PROTON cy <-> 3-Ketostearoyl-[acp] + CO2 + Acyl carrier protein in the cytosol. _RXN_9632_Acer, encoded by G-10790 or G185E-6762.
- 3-Ketostearoyl-[acp] + NADPH + PROTON cy <-> (R)-3-Hydroxyoctadecanoyl-[acyl-carrier protein] + NADP+ in the cytosol. _RXN_9633_Acer, encoded by AT1G24360 or G185E-6762.
- (R)-3-Hydroxyoctadecanoyl-[acyl-carrier protein] <-> Trans-octadec-2-enoyl-[acyl-carrier protein] + H2O in the cytosol. _RXN_9634_Acer, encoded by G185E-6762.
- Trans-octadec-2-enoyl-[acyl-carrier protein] + NADH + PROTON cy <-> Octadecanoyl-ACP (n-C18:0ACP) + NAD+ in the cytosol. _RXN_9635_Acer, encoded by G-10792 or G185E-6762.
- Octadecanoyl-ACP (n-C18:0ACP) + Malonyl-CoA + PROTON cy <-> 3-oxo-arachidoyl-ACPs + CO2 + CoA in the cytosol. _RXN1G_368_Acer, encoded by G185E-6762.
- 3-oxo-arachidoyl-ACPs + NADPH + PROTON cy <-> R-3-hydroxyarachidoyl-ACPs + NADP+ in the cytosol. _RXN1G_349_Acer, encoded by G185E-6762.
- R-3-hydroxyarachidoyl-ACPs <-> a trans-eicos-2-enoyl-[acp] + H2O in the cytosol. _RXN1G_320_Acer, encoded by G185E-6762.
- a trans-eicos-2-enoyl-[acp] + NADH + PROTON cy <-> Arachidoyl-ACPs + NAD+ in the cytosol. _RXN1G_395_Acer, encoded by G185E-6762.
- Arachidoyl-ACPs + Malonyl-CoA + PROTON cy <-> 3-oxo-behenoyl-ACPs + CO2 + CoA in the cytosol. _RXN1G_445_Acer, encoded by G185E-6762.
- 3-oxo-behenoyl-ACPs + NADPH + PROTON cy <-> R-3-hydroxybehenoyl-ACPs + NADP+ in the cytosol. _RXN1G_469_Acer, encoded by G185E-6762.
- R-3-hydroxybehenoyl-ACPs <-> a trans-docos-2-enoyl-[acp] + H2O in the cytosol. _RXN1G_363_Acer, encoded by G185E-4778 or G185E-4777 or G185E-6762.
- a trans-docos-2-enoyl-[acp] <-> a cis-docos-3-enoyl-[acp] in the cytosol. _RXN1G_30_Acer, encoded by G185E-5309 or G185E-5308.
- a cis-docos-3-enoyl-[acp] + Malonyl-[acyl-carrier protein] + PROTON cy <-> a cis-delta5-3-oxo-C24:1-[acp] + Acyl carrier protein + CO2 in the cytosol. _RXN1G_26_Acer, encoded by G185E-6461.
- Cis-hexadec-9-enoyl-[acyl-carrier protein] (n-C16:1) + H2O <-> 16:1 + Acyl carrier protein + PROTON cy in the cytosol. _RXN_9550_Acer, encoded by AT1G08510 or EG11542.
- Cis-dodec-5-enoyl-[acyl-carrier protein] (n-C12:1) + Malonyl-[acyl-carrier protein] + PROTON cy <-> 3-oxo-cis-D7-tetradecenoyl-ACPs + Acyl carrier protein + CO2 in the cytosol. _RXN_10654_Acer, encoded by EG10274.
- 3-oxo-cis-D7-tetradecenoyl-ACPs + NADPH + PROTON cy <-> 3-hydroxy-cis-D7-tetraecenoyl-ACPs + NADP+ in the cytosol. _RXN_10655_Acer, encoded by EG11318.
- 3-hydroxy-cis-D7-tetraecenoyl-ACPs <-> a (2E,7Z)-tetradeca-2,7-dienoyl-[acp] + H2O in the cytosol. _RXN_10656_Acer, encoded by EG11284.
- a (2E,7Z)-tetradeca-2,7-dienoyl-[acp] + NADH + PROTON cy <-> Cis-Delta7-tetradecenoyl-ACPs + NAD+ in the cytosol. _RXN_10657_Acer, encoded by EG11528.
- Cis-Delta7-tetradecenoyl-ACPs + Malonyl-[acyl-carrier protein] + PROTON cy <-> 3-oxo-cis-D9-hexadecenoyl-ACPs + Acyl carrier protein + CO2 in the cytosol. _RXN_10658_Acer, encoded by EG10274.
- 3-oxo-cis-D9-hexadecenoyl-ACPs + NADPH + PROTON cy <-> 3-hydroxy-cis-D9-hexaecenoyl-ACPs + NADP+ in the cytosol. _RXN_10659_Acer, encoded by EG11318.
- 3-hydroxy-cis-D9-hexaecenoyl-ACPs <-> Trans-3-cis-9-palmitoleoyl-[acyl-carrier protein] + H2O in the cytosol. _RXN_10660_Acer, encoded by EG11284.
- Trans-3-cis-9-palmitoleoyl-[acyl-carrier protein] + NADH + PROTON cy <-> Cis-hexadec-9-enoyl-[acyl-carrier protein] (n-C16:1) + NAD+ in the cytosol. _RXN_10661_Acer, encoded by EG11528.
- Pimeloyl-[acyl-carrier protein] + L-Alanine + PROTON cy <-> 8-Amino-7-oxononanoate + CO2 + Acyl carrier protein in the cytosol. _RXN_11484_Acer, encoded by G-318 or EG10121.
- (S)-S-adenosyl-L-methionine + 8-Amino-7-oxononanoate -> S-Adenosyl-4-methylthio-2-oxobutanoate + (7R,8S)-7,8-diaminononanoic acid in the cytosol. _DAPASYN_RXN_Acer, encoded by G-12146 or EG10117.
- (7R,8S)-7,8-diaminononanoic acid + CO2 + ATP <-> (+)-dethiobiotin + Phosphate + ADP + 3 PROTON cy in the cytosol. _DETHIOBIOTIN_SYN_RXN_Acer, encoded by EG10120 or G-300.
- (S)-S-adenosyl-L-methionine + S-sulfanyl-[sulfur acceptor] + (+)-dethiobiotin + 2 Reduced ferredoxin + PROTON cy -> Unsulfurated-Sulfur-Acceptors + 6-[(4R,5R)-2-oxo-5-(sulfanylmethyl)imidazolidin-4-yl]hexanoic acid + 5'-Deoxyadenosine + L-Methionine + 2 Oxidized ferredoxin in the cytosol. _RXN_17472_Acer, encoded by G-80657 or G-301 or AT2G43360 or EG10118.
- (S)-S-adenosyl-L-methionine + L-Tyrosine + NADPH <-> Dehydroglycine + P-Cresol + 5'-Deoxyadenosine + L-Methionine + NADP+ + PROTON cy in the cytosol. _RXN_11319_Acer, encoded by EG11590.
- (S)-S-adenosyl-L-methionine + De-hypoxanthine futalosine <-> Cyclic de-hypoxanthine futalosine + L-Methionine + 5'-Deoxyadenosine + PROTON cy in the cytosol. _RXN_10620_Acer, encoded by G-11331 or G-17732 or G-17740 or G-17741 or G-17744.
- (S)-S-adenosyl-L-methionine + 5-Aminoimidazole ribonucleotide <-> 4-Amino-2-methyl-5-phosphomethylpyrimidine + 5'-Deoxyadenosine + L-Methionine + Formate + Carbon monoxide + 3 PROTON cy in the cytosol. _PYRIMSYN1_RXN_Acer, encoded by AT2G29630 or G-11356 or BSU08790 or EG11585.
- 4-Amino-2-methyl-5-phosphomethylpyrimidine + ATP <-> 2-Methyl-4-amino-5-hydroxymethylpyrimidine diphosphate + ADP in the cytosol. _PYRIMSYN3_RXN_Acer, encoded by AT1G22940 or BSU11710 or G3O-33466 or G3O-34143 or G7135.
- (2R,5Z)-4-methyl-5-[2-(phosphonatooxy)ethylidene]-2,5-dihydro-1,3-thiazole-2-carboxylate + 2-Methyl-4-amino-5-hydroxymethylpyrimidine diphosphate + 2 PROTON cy <-> Thiamin monophosphate + CO2 + Diphosphate in the cytosol. _RXN_12611_Acer, encoded by EG11586.
- Thiamin monophosphate + ATP -> Thiamine diphosphate + ADP in the cytosol. _THI_P_KIN_RXN_Acer, encoded by BSU05900 or G6234.
- 1.615e-07 Thiamine diphosphate [cytosol] + 1.615e-07 Riboflavin [cytosol] + 6.3e-11 Adenosylcobalamin [cytosol] + 2.2e-07 Ubiquinol [intramembrane] + 3.38667e-07 CoA [cytosol] + 2.2e-07 FMN [cytosol] + 2.21e-07 10-Formyltetrahydrofolate [cytosol] + 2.21e-07 FAD [cytosol] + 2.2e-07 Reduced glutathione [cytosol] + 2.23e-07 2-Octaprenylphenol [cytosol] + 2.23e-07 5,10-Methylenetetrahydrofolate [cytosol] + 2.23e-07 Pyridoxal 5'-phosphate [cytosol] + 2.21e-07 (S)-S-adenosyl-L-methionine [cytosol] + 2.23e-07 5,6,7,8-Tetrahydrofolate [cytosol] + 1e-07 Menaquinol [intramembrane] + 2.2e-07 Protoheme [cytosol] -> Cofactors [cytosol]. _BM_Cofactors_Acer, no gene assigned.
- 2 Fe4S4(+) + 6-hydroxymethyl dihydropterin + A(H2) + 2 1-{4-[(6S,6aR,7R)-3-amino-6,7-dimethyl-1-oxo-1,2,5,6,6a,7-hexahydroimidazo[1,5-f]pteridin-8(9H)-yl]phenyl}-1-deoxy-5-O-(5-O-{[(1S)-1,3-dicarboxypropoxy](hydroxy)phosphoryl}-alpha-D-ribofuranosyl)-D-ribitol + 2 (S)-S-adenosyl-L-methionine <-> 2 Fe4S4(2+) + A + 2 5'-Deoxyadenosine + 2 7,8-dihydromethanopterin + 2 2-amino-6-[1-hydroxyethyl]-7-methyl-7,8-dihydropterin + 2 L-Methionine in the cytosol. _RXN_15732_Acer, encoded by G-34504.
- D-Gluconate + A -> 2-Dehydro-D-gluconate + A(H2) in the cytosol. _GLUCONATE_2_DEHYDROGENASE_RXN_Acer, encoded by G-15999 or G-15998 or G-15997 or G-15994 or G-15995 or G-15996.
- 2-Dehydro-D-gluconate + ATP -> PROTON cy + 6-Phospho-2-dehydro-D-gluconate + ADP in the cytosol. _DEHYDOGLUCONOKINASE_RXN_Acer, no gene assigned.
- 3-oxoacyl-[acyl-carrier-protein] + NADPH + PROTON cy <-> (3R)-3-Hydroxyacyl-[acyl-carrier protein] + NADP+ in the cytosol. _3_OXOACYL_ACP_REDUCT_RXN_Acer, encoded by AT1G24360 or G-12256 or YKL055C or EG11318.
- (3R)-3-Hydroxyacyl-[acyl-carrier protein] <-> trans-2,3-Dehydroacyl-[acyl-carrier protein] + H2O in the cytosol. _3_HYDROXYDECANOYL_ACP_DEHYDR_RXN_Acer, encoded by G66-33210 or G3O-31118 or EG11284 or EG10273.
- trans-2,3-Dehydroacyl-[acyl-carrier protein] + NADH + PROTON cy <-> Saturated-Fatty-Acyl-ACPs + NAD+ in the cytosol. _ENOYL_ACP_REDUCT_NADH_RXN_Acer, encoded by G-10792 or G-15302 or G-15301 or EG11528.
- NADPH + trans-2,3-Dehydroacyl-[acyl-carrier protein] + PROTON cy <-> Saturated-Fatty-Acyl-ACPs + NADP+ in the cytosol. _ENOYL_ACP_REDUCT_NADPH_RXN_Acer, encoded by BSU08650 or G3O-29006 or EG11528.
- PROTON cy + Formate -> CO2 + H2 in the cytosol. _FHLMULTI_RXN_Acer, encoded by EG10285 or EG10478 or EG10475 or EG10480 or EG10479 or EG10476 or EG10477. Closed in the default model.
- 2 Hydroxy 3 oxopropanoate + NADH + PROTON cy <-> (R)-Glycerate + NAD+ in the cytosol. _TSA_REDUCT_RXN_Acer, encoded by EG11176.
- (R)-Glycerate + ATP -> PROTON cy + D-Glycerate 2-phosphate + ADP in the cytosol. _GKI_RXN_Acer, encoded by G-80400 or G-3281 or G-11773 or G6283 or EG11175.
- PROTON cy + NADH + D-Tagaturonate <-> NAD+ + D-Altronate in the cytosol. _ALTRO_OXIDOREDUCT_RXN_Acer, encoded by EG11065.
- D-Altronate -> H2O + 2-Dehydro-3-deoxy-D-gluconate in the cytosol. _ALTRODEHYDRAT_RXN_Acer, encoded by EG12734.
- 2-Dehydro-3-deoxy-D-gluconate + ATP -> PROTON cy + 2-Dehydro-3-deoxy-D-gluconate 6-phosphate + ADP in the cytosol. _DEOXYGLUCONOKIN_RXN_Acer, encoded by G-3767 or G-12013 or G-15926 or G-15949 or G-44177 or EG12253.
- 2-Dehydro-3-deoxy-D-gluconate 6-phosphate -> Glyceraldehyde 3-phosphate + Pyruvate in the cytosol. _KDPGALDOL_RXN_Acer, encoded by G-3765 or G-3788 or G-12014 or G-17632 or G-44178 or EG10256.
- 1e-06 D-Ribose 5-phosphate + 1e-06 1,6-di-O-phosphono-beta-D-fructofuranose + 3e-06 Beta-D-Fructose 6-phosphate + 3e-06 Glyceraldehyde 3-phosphate + 1.5e-07 6-Phospho-D-gluconate + 3e-09 2-Dehydro-3-deoxy-D-gluconate 6-phosphate + 6e-06 3-Phospho-D-glycerate + 5e-06 Phosphoenolpyruvate + 1.5e-05 Pyruvate + 1e-07 Acetyl-CoA + 2e-06 Succinate + 4e-06 L-Malate + 1e-06 Fumarate + 1e-06 Citrate + 1e-06 (R)-Glycerate + 2.9e-05 Diphosphate -> Intracellular_Metabolites in the cytosol. _BM_Intracellular_Metabolites_Acer, no gene assigned.
- Pyruvate + (S)-Methylmalonyl-CoA -> Oxaloacetate + Propanoyl-CoA in the cytosol. _2131_RXN_Acer, encoded by G-14763 or G-14762 or G-14761.
- Oxaloacetate + ATP -> CO2 + Phosphoenolpyruvate + ADP in the cytosol. _PEPCARBOXYKIN_RXN_Acer, encoded by AT4G37870 or G-15381 or EG10688.
- UDP-N-acetyl-D-glucosamine + Phosphoenolpyruvate <-> BEGZZYPUNCJHKP-DBYWSUQTSA-K + Phosphate in the cytosol. _UDPNACETYLGLUCOSAMENOLPYRTRANS_RXN_Acer, encoded by G185E-5489 or G-11844 or G-11845 or EG11358.
- PROTON cy + NADPH + BEGZZYPUNCJHKP-DBYWSUQTSA-K -> NADP+ + NQBRVZNDBBMBLJ-MQTLHLSBSA-K in the cytosol. _UDPNACETYLMURAMATEDEHYDROG_RXN_Acer, encoded by G-9474 or G185E-4610 or EG11205.
- L-Alanine + NQBRVZNDBBMBLJ-MQTLHLSBSA-K + ATP <-> PROTON cy + NTMMCWJNQNKACG-KBKUWGQMSA-K + Phosphate + ADP in the cytosol. _UDP_NACMUR_ALA_LIG_RXN_Acer, encoded by G185E-6360 or G-11843 or EG10619.
- NTMMCWJNQNKACG-KBKUWGQMSA-K + D-Glutamate + ATP <-> OJZCATPXPWFLHF-HPUCEMLMSA-N + Phosphate + ADP + PROTON cy in the cytosol. _UDP_NACMURALA_GLU_LIG_RXN_Acer, encoded by G-9476 or G185E-6363 or EG10620.
- PROTON cy + 1-O-phosphono-alpha-D-glucopyranose + ATP -> ADPglucose + Diphosphate in the cytosol. _GLUC1PADENYLTRANS_RXN_Acer, encoded by G-1243 or G-1242 or G-1302 or G-1301 or GIO2-1211 or GIO2-230 or G185E-5383 or G-55148 or EG10379.
- ADPglucose <-> 1,4-alpha-D-glucan + ADP in the cytosol. _GLYCOGENSYN_RXN_Acer, encoded by G-1321 or G-1322 or GIO2-1735 or AT5G24300 or EG10377.
- 1,4-alpha-D-glucan -> Glycogen in the cytosol. _GLYCOGEN_BRANCH_RXN_Acer, encoded by EG10378.
- Glycogen + Phosphate -> CPD0-971 + 1-O-phosphono-alpha-D-glucopyranose in the cytosol. _GLYCOPHOSPHORYL_RXN_Acer, encoded by YPR160W or G-14902 or HS02178 or HS02099 or HS00949 or EG10380. Closed in the default model.
- CPD0-971 + H2O -> Maltotetraose + CPD0-1027 in the cytosol. _RXN0_5146_Acer, encoded by EG10381.
- CPD0-1027 + Phosphate <-> Amylotriose + 1-O-phosphono-alpha-D-glucopyranose in the cytosol. _RXN_21092_Acer, encoded by EG10560.
- 1-O-phosphono-alpha-D-glucopyranose <-> D-Glucose 6-phosphate in the cytosol. _PHOSPHOGLUCMUT_RXN_Acer, encoded by EG12144 or G185E-7330 or G-43921 or G-12038 or YKL127W or YMR105C or AT5G51820 or HS09924 or HS01335 or G-4642 or G-4541 or G-1241 or G-80688.
- D-Glucose 6-phosphate + NADP+ -> 6-phospho-D-glucono-1,5-lactone + NADPH + PROTON cy in the cytosol. _GLU6PDEHYDROG_RXN_Acer, encoded by G-9944 or YNL241C or HS08467 or G-3206 or EG11221.
- 6-phospho-D-glucono-1,5-lactone + H2O -> PROTON cy + 6-Phospho-D-gluconate in the cytosol. _6PGLUCONOLACT_RXN_Acer, encoded by AT5G24400 or HS05370 or HS00614 or G6397.
- 6-Phospho-D-gluconate + NAD+ -> D-Ribulose 5-phosphate + CO2 + NADH in the cytosol. _RXN_3341_Acer, encoded by G-3221 or G-9942.
- D-Ribulose 5-phosphate -> PROTON cy + Formate + 3,4-dihydroxy-2-butanone 4-phosphate in the cytosol. _DIOHBUTANONEPSYN_RXN_Acer, encoded by G-11172 or G-11178 or AT5G64300 or EG10465.
- 4-(1-D-Ribitylamino)-5-aminouracil + 3,4-dihydroxy-2-butanone 4-phosphate -> 6,7-Dimethyl-8-(1-D-ribityl)lumazine + PROTON cy + Phosphate + 2 H2O in the cytosol. _LUMAZINESYN_RXN_Acer, encoded by YOL143C or G-11173 or G-11176 or AT2G44050 or EG11322.
- 2 6,7-Dimethyl-8-(1-D-ribityl)lumazine + PROTON cy -> 4-(1-D-Ribitylamino)-5-aminouracil + Riboflavin in the cytosol. _RIBOFLAVIN_SYN_RXN_Acer, encoded by YBR256C or G-11171 or G-11175 or AT2G20690 or EG11406.
- Riboflavin + ATP <-> FMN + ADP + PROTON cy in the cytosol. _RIBOFLAVINKIN_RXN_Acer, encoded by YDR236C or G-11174 or AT4G21470 or HS05938 or EG11079.
- FMN + ATP + PROTON cy <-> FAD + Diphosphate in the cytosol. _FADSYN_RXN_Acer, encoded by YDL045C or G-11174 or AT4G21470 or HS08520 or G-12754 or EG11079.
- FMN + NADH + 2 PROTON cy <-> Reduced FMN + NAD+ in the cytosol. _FMNREDUCT_RXN_Acer, encoded by G-10077 or G-14969 or EG10334.
- Reduced FMN + O2 <-> 5,6-Dimethylbenzimidazole + D-Erythrose 4-phosphate + 2,4,5,6-pyrimidinetetrol in the cytosol. _RXN_8771_Acer, encoded by G-10023.
- Nicotinate D-ribonucleotide + 5,6-Dimethylbenzimidazole -> N1-(5-Phospho-alpha-D-ribosyl)-5,6-dimethylbenzimidazole + Nicotinate + PROTON cy in the cytosol. _DMBPPRIBOSYLTRANS_RXN_Acer, encoded by G-10055 or G-10080 or G-44074 or G-44075.
- Adenosine-GDP-cobinamide + N1-(5-Phospho-alpha-D-ribosyl)-5,6-dimethylbenzimidazole <-> AdoCbl-5'P + GMP + PROTON cy in the cytosol. _COBALAMIN5PSYN_RXN_Acer, encoded by G-10053 or G-503 or G-11345 or EG12150.
- AdoCbl-5'P + H2O <-> Adenosylcobalamin + Phosphate in the cytosol. _RXN_8770_Acer, encoded by G-10054 or G-11342 or G-11341 or G6349.
- GMP + H2O -> Guanosine + Phosphate in the cytosol. _RXN_7609_Acer, encoded by HS01216 or G3O-30218 or G7742.
- Guanosine + Phosphate <-> Guanine + Alpha-D-Ribose 1-phosphate in the cytosol. _RXN0_5199_Acer, encoded by HS02151 or G-44360 or G85 or EG10222 or EG12159.
- PROTON cy + H2O + Guanine -> Ammonia + Xanthine in the cytosol. _GUANINE_DEAMINASE_RXN_Acer, encoded by HS04276 or G-17949 or G7502.
- Xanthine + NAD+ + H2O -> Urate + NADH + PROTON cy in the cytosol. _RXN0_901_Acer, encoded by G-11600 or AT4G34890 or G-10707 or HS08270 or G7487 or G7486 or G7485.
- Phenylpropanoate + NADH + O2 + PROTON cy -> Cis-3-(3-carboxyethyl)-3,5-cyclohexadiene-1,2-diol + NAD+ in the cytosol. _HCAMULTI_RXN_Acer, encoded by M009 or M015 or G7336 or G7334.
- Cis-3-(3-carboxyethyl)-3,5-cyclohexadiene-1,2-diol + NAD+ -> PROTON cy + 3-(2,3-Dihydroxyphenyl)propanoate + NADH in the cytosol. _PHENPRODIOLDEHYDROG_RXN_Acer, encoded by G7335.
- 3-(2,3-Dihydroxyphenyl)propanoate + O2 -> PROTON cy + (2Z,4E)-2-hydroxy-6-oxonona-2,4-dienedioate in the cytosol. _1131116_RXN_Acer, encoded by M011.
- (2Z,4E)-2-hydroxy-6-oxonona-2,4-dienedioate + H2O -> (2Z)-2-hydroxypenta-2,4-dienoic acid + Succinate + PROTON cy in the cytosol. _MHPCHYDROL_RXN_Acer, encoded by M012.
- (2Z)-2-hydroxypenta-2,4-dienoic acid + H2O -> (4S)-4-hydroxy-2-ketopentanoate in the cytosol. _2_OXOPENT_4_ENOATE_HYDRATASE_RXN_Acer, encoded by G-2483 or G-519 or G-8867 or G-11247 or G-15004 or M013.
- PROTON cy + 3-(3-hydroxy-phenyl)propionate + NADH + O2 -> 3-(2,3-Dihydroxyphenyl)propanoate + H2O + NAD+ in the cytosol. _MHPHYDROXY_RXN_Acer, encoded by M010.
- Coproporphyrinogen III + O2 + 2 PROTON cy -> 2 CO2 + Protoporphyrinogen IX + 2 H2O in the cytosol. _RXN0_1461_Acer, encoded by G-9034 or AT1G03475 or G-9144 or HS01369 or EG12189.
- 3 O2 + Protoporphyrinogen IX -> 3 Hydrogen peroxide + Protoporphyrin in the cytosol. _PROTOPORGENOXI_RXN_Acer, encoded by AT4G01690 or G-9139 or HS07011 or G-15222 or EG11485.
- Protoporphyrin + Fe2+ -> Protoheme + 2 PROTON cy in the cytosol. _PROTOHEMEFERROCHELAT_RXN_Acer, encoded by G-9035 or G-14831 or HS00891 or G7266 or EG11735 or EG10431.
- 4 PROTON cy + Uroporphyrinogen III -> 4 CO2 + Coproporphyrinogen III in the cytosol. _UROGENDECARBOX_RXN_Acer, encoded by G-9033 or G-9152 or G-11371 or HS04993 or BSU10120 or EG11543.
- Coproporphyrinogen III + 2 (S)-S-adenosyl-L-methionine -> 2 CO2 + 2 5'-Deoxyadenosine + 2 L-Methionine + Protoporphyrinogen IX in the cytosol. _HEMN_RXN_Acer, encoded by G-44425 or EG11836.
- 5'-Deoxyadenosine + H2O -> 5'-deoxyribose + Adenine in the cytosol. _RXN0_6550_Acer, encoded by G-80672 or EG11090.
- Deoxyadenosine + Phosphate <-> Adenine + 2-Deoxy-alpha-D-ribose 1-phosphate in the cytosol. _DEOXYADENPHOSPHOR_RXN_Acer, encoded by EG10222.
- 2-Deoxy-alpha-D-ribose 1-phosphate -> 2-Deoxy-D-ribose 5-phosphate in the cytosol. _D_PPENTOMUT_RXN_Acer, encoded by HS09924 or EG10220.
- Deoxyguanosine + Phosphate <-> Guanine + 2-Deoxy-alpha-D-ribose 1-phosphate in the cytosol. _DEOXYGUANPHOSPHOR_RXN_Acer, encoded by HS02151 or EG10222.
- Deoxyinosine + Phosphate <-> Hypoxanthine + 2-Deoxy-alpha-D-ribose 1-phosphate in the cytosol. _DEOXYINOPHOSPHOR_RXN_Acer, encoded by HS02151 or EG10222.
- Hypoxanthine + NAD+ + H2O -> Xanthine + NADH + PROTON cy in the cytosol. _RXN_7682_Acer, encoded by AT4G34890 or G-11600 or HS08270 or G7487 or G7486 or G7485.
- 1-(5-Phosphoribosyl)-ATP + H2O <-> 1-(5-Phosphoribosyl)-AMP + Diphosphate + PROTON cy in the cytosol. _HISTPRATPHYD_RXN_Acer, encoded by G-80664 or G-217 or AT1G31860 or EG10451.
- 1-(5-Phosphoribosyl)-AMP + H2O <-> 1-(5-Phosphoribosyl)-5-[(5-phosphoribosylamino)methylideneamino]imidazole-4-carboxamide in the cytosol. _HISTCYCLOHYD_RXN_Acer, encoded by G-217 or AT1G31860 or EG10451.
- 1-(5-Phosphoribosyl)-5-[(5-phosphoribosylamino)methylideneamino]imidazole-4-carboxamide <-> 5-[(5-phospho-1-deoxyribulos-1-ylamino)methylideneamino]-1-(5-phosphoribosyl)imidazole-4-carboxamide in the cytosol. _PRIBFAICARPISOM_RXN_Acer, encoded by G-218 or AT2G36230 or EG10444.
- 5-[(5-phospho-1-deoxyribulos-1-ylamino)methylideneamino]-1-(5-phosphoribosyl)imidazole-4-carboxamide + L-Glutamine -> PROTON cy + L-Glutamate + D-erythro-1-(Imidazol-4-yl)glycerol 3-phosphate + 5-Amino-1-(5-Phospho-D-ribosyl)imidazole-4-carboxamide in the cytosol. _GLUTAMIDOTRANS_RXN_Acer, encoded by EG10450 or EG10448 or AT4G26900 or G-219 or G-220.
- 5-Amino-1-(5-Phospho-D-ribosyl)imidazole-4-carboxamide + Formate + ATP -> 5-Formamido-1-(5-phospho-D-ribosyl)imidazole-4-carboxamide + ADP + Phosphate in the cytosol. _RXN_10066_Acer, encoded by G-11182.
- D-erythro-1-(Imidazol-4-yl)glycerol 3-phosphate -> 3-(Imidazol-4-yl)-2-oxopropyl phosphate + H2O in the cytosol. _IMIDPHOSDEHYD_RXN_Acer, encoded by G-211 or AT3G22425 or EG10445.
- (2S)-2,3,4,5-tetrahydropyridine-2,6-dicarboxylate + L-Glutamate + H2O + PROTON cy -> LL-2,6-Diaminoheptanedioate + 2-Oxoglutarate in the cytosol. _RXN_7737_Acer, encoded by AT4G33680 or G-12008.
- L-Glutamate + LysW-L-glutamate 5-semialdehyde <-> LysW-L-ornithine + 2-Oxoglutarate in the cytosol. _RXN_15007_Acer, encoded by G-17815.
- PROTON cy + Ammonia + 2-Oxoglutarate + NADPH -> L-Glutamate + H2O + NADP+ in the cytosol. _GLUTDEHYD_RXN_Acer, encoded by G-135 or YOR375C or YAL062W or G-10249 or EG10404 or EG10403 or EG10372.
- L-Glutamate <-> (2S,3S)-2-amino-3-methylbutanedioate in the cytosol. _METHYLASPARTATE_MUTASE_RXN_Acer, encoded by G-681 or G-682 or G-9243 or G-12546 or G-12547.
- TRNA (Glu) + L-Glutamate + ATP -> L-Glutamyl-tRNA(Glu) + Diphosphate + AMP in the cytosol. _GLURS_RXN_Acer, encoded by G-10660 or G-10739 or EG10407.
- L-Glutamyl-tRNA(Glu) + NADPH + PROTON cy -> L-Glutamate 1-semialdehyde + NADP+ + TRNA (Glu) in the cytosol. _GLUTRNAREDUCT_RXN_Acer, encoded by AT1G09940 or AT1G58290 or EG10427.
- L-Glutamate 1-semialdehyde -> 5-Amino-4-oxopentanoate in the cytosol. _GSAAMINOTRANS_RXN_Acer, encoded by AT5G63570 or G-10076 or EG10432.
- 2 5-Amino-4-oxopentanoate -> Porphobilinogen + PROTON cy + 2 H2O in the cytosol. _PORPHOBILSYNTH_RXN_Acer, encoded by G-9030 or G-10084 or HS07501 or EG10428.
- 4 Porphobilinogen + H2O -> 4 Ammonia + Hydroxymethylbilane in the cytosol. _OHMETHYLBILANESYN_RXN_Acer, encoded by AT5G08280 or G-9032 or HS07607 or EG10429.
- Hydroxymethylbilane <-> Uroporphyrinogen III + H2O in the cytosol. _UROGENIIISYN_RXN_Acer, encoded by AT2G26540 or HS07569 or EG10430.
- (S)-S-adenosyl-L-methionine + Uroporphyrinogen III <-> PROTON cy + S-Adenosyl-L-homocysteine + 3,3',3'',3'''-[(12S,13S)-3,8,13,17-tetrakis(carboxymethyl)-13-methyl-5,10,12,13,20,24-hexahydroporphyrin-2,7,12,18-tetrayl]tetrapropanoic acid in the cytosol. _UROPORIIIMETHYLTRANSA_RXN_Acer, encoded by G-508 or G-9411 or STM3477 or G3O-32035 or EG10188.
- (S)-S-adenosyl-L-methionine + 2-heptaprenyl-3-methyl-5-hydroxy-6-methoxy-1,4-benzoquinol <-> PROTON cy + 2-[(2E,6E,10E,14E,18E,22E)-3,7,11,15,19,23,27-heptamethyloctacosa-2,6,10,14,18,22,26-heptaen-1-yl]-5,6-dimethoxy-3-methylbenzene-1,4-diol + S-Adenosyl-L-homocysteine in the cytosol. _RXN_9229_Acer, no gene assigned.
- (S)-S-adenosyl-L-methionine + 2-[(2E,6E,10E,14E,18E,22E)-3,7,11,15,19,23,27-heptamethyloctacosa-2,6,10,14,18,22,26-heptaen-1-yl]-6-methoxybenzene-1,4-diol <-> PROTON cy + 2-methoxy-3-methyl-6-all-trans-heptaprenyl-1,4-benzoquinol + S-Adenosyl-L-homocysteine in the cytosol. _RXN_9227_Acer, no gene assigned.
- (S)-S-adenosyl-L-methionine + 2-heptaprenyl-6-hydroxyphenol <-> PROTON cy + 2-[(2E,6E,10E,14E,18E,22E)-3,7,11,15,19,23,27-heptamethyloctacosa-2,6,10,14,18,22,26-heptaen-1-yl]-6-methoxyphenol + S-Adenosyl-L-homocysteine in the cytosol. _RXN_9225_Acer, no gene assigned.
- (S)-S-adenosyl-L-methionine + 2-methoxy-6-[(2E,6E,10E,14E,18E,22E,26E,30E)-3,7,11,15,19,23,27,31,35-nonamethylhexatriaconta-2,6,10,14,18,22,26,30,34-nonaen-1-yl]benzene-1,4-diol <-> PROTON cy + 2-methoxy-3-methyl-6-all-trans-nonaprenyl-1,4-benzoquinol + S-Adenosyl-L-homocysteine in the cytosol. _RXN_9242_Acer, no gene assigned.
- (S)-S-adenosyl-L-methionine + 3-demethylubiquinol-9 <-> PROTON cy + 2,3-dimethoxy-5-methyl-6-[(2E,6E,10E,14E,18E,22E,26E,30E)-3,7,11,15,19,23,27,31,35-nonamethylhexatriaconta-2,6,10,14,18,22,26,30,34-nonaen-1-yl]benzene-1,4-diol + S-Adenosyl-L-homocysteine in the cytosol. _21164_RXN_Acer, encoded by G-10586.
- (S)-S-adenosyl-L-methionine + 2-nonaprenyl-6-hydroxyphenol <-> PROTON cy + 2-methoxy-6-(all-trans-nonaprenyl)phenol + S-Adenosyl-L-homocysteine in the cytosol. _RXN_9240_Acer, no gene assigned.
- (S)-S-adenosyl-L-methionine + 2-decaprenyl-5-hydroxy-6-methoxy-3-methyl-1,4-benzoquinol <-> PROTON cy + Q10h2 + S-Adenosyl-L-homocysteine in the cytosol. _RXN_9237_Acer, encoded by HS05632 or G-55027.
- (S)-S-adenosyl-L-methionine + 2-[(2E,6E,10E,14E,18E,22E,26E,30E,34E)-3,7,11,15,19,23,27,31,35,39-decamethyltetraconta-2,6,10,14,18,22,26,30,34,38-decaen-1-yl]-6-methoxybenzene-1,4-diol <-> PROTON cy + 2-decaprenyl-6-methoxy-3-methyl-1,4-benzoquinol + S-Adenosyl-L-homocysteine in the cytosol. _RXN_9235_Acer, encoded by HS03347 or G-55028.
- (S)-S-adenosyl-L-methionine + 2-decaprenyl-6-hydroxyphenol <-> PROTON cy + 2-[(2E,6E,10E,14E,18E,22E,26E,30E,34E)-3,7,11,15,19,23,27,31,35,39-decamethyltetraconta-2,6,10,14,18,22,26,30,34,38-decaen-1-yl]-6-methoxyphenol + S-Adenosyl-L-homocysteine in the cytosol. _RXN_9233_Acer, encoded by G-55027.
- (S)-S-adenosyl-L-methionine + Malonyl-[acyl-carrier protein] <-> Malonyl-[acp] methyl ester + S-Adenosyl-L-homocysteine in the cytosol. _RXN_11475_Acer, encoded by EG10119.
- (S)-S-adenosyl-L-methionine + 2-Octaprenyl-6-hydroxyphenol <-> PROTON cy + 2-Octaprenyl-6-methoxyphenol + S-Adenosyl-L-homocysteine in the cytosol. _2_OCTAPRENYL_6_OHPHENOL_METHY_RXN_Acer, encoded by EG11143.
- 2-Octaprenyl-6-methoxyphenol + O2 + NADPH + PROTON cy -> 2-Octaprenyl-6-methoxy-1,4-benzoquinol + H2O + NADP+ in the cytosol. _2_OCTAPRENYL_6_METHOXYPHENOL_HYDROX_RXN_Acer, encoded by G-55024 or EG11324.
- (S)-S-adenosyl-L-methionine + 2-Octaprenyl-6-methoxy-1,4-benzoquinol <-> PROTON cy + S-Adenosyl-L-homocysteine + 2-Octaprenyl-3-methyl-6-methoxy- 1,4-benzoquinol in the cytosol. _2_OCTAPRENYL_METHOXY_BENZOQ_METH_RXN_Acer, encoded by EG11473.
- (S)-S-adenosyl-L-methionine + 2-Octaprenyl-3-methyl-5-hydroxy-6-methoxy-1,4-benzoquinol <-> PROTON cy + Ubiquinol-8 + S-Adenosyl-L-homocysteine in the cytosol. _DHHB_METHYLTRANSFER_RXN_Acer, encoded by EG11143.
- (S)-S-adenosyl-L-methionine + NNXVOJHDIACVHI-DLNMIVMTSA-H <-> Precorrin 8 + S-Adenosyl-L-homocysteine + 2 PROTON cy in the cytosol. _RXN_13826_Acer, encoded by G-489.
- (S)-S-adenosyl-L-methionine + Precorrin 6B + PROTON cy <-> NNXVOJHDIACVHI-DLNMIVMTSA-H + S-Adenosyl-L-homocysteine + CO2 in the cytosol. _RXN_13824_Acer, encoded by G-489.
- (S)-S-adenosyl-L-methionine + 3,3',3'',3'''-[(12S,13S)-3,8,13,17-tetrakis(carboxymethyl)-13-methyl-5,10,12,13,20,24-hexahydroporphyrin-2,7,12,18-tetrayl]tetrapropanoic acid <-> S-Adenosyl-L-homocysteine + Dihydrosirohydrochlorin in the cytosol. _RXN_8675_Acer, encoded by G-508 or STM3477 or G-9411 or G3O-32035 or EG10188.
- Precorrin 5 + (S)-S-adenosyl-L-methionine + H2O <-> Acetate + S-Adenosyl-L-homocysteine + Precorrin 6A + 2 PROTON cy in the cytosol. _R322_RXN_Acer, encoded by G-499.
- (S)-S-adenosyl-L-methionine + Precorrin 4 <-> Precorrin 5 + S-Adenosyl-L-homocysteine + PROTON cy in the cytosol. _211133_RXN_Acer, encoded by G-498.
- (S)-S-adenosyl-L-methionine + Precorrin 3B <-> 2 PROTON cy + Precorrin 4 + S-Adenosyl-L-homocysteine in the cytosol. _211131_RXN_Acer, encoded by G-497.
- (S)-S-adenosyl-L-methionine + Dihydrosirohydrochlorin <-> PROTON cy + S-Adenosyl-L-homocysteine + Precorrin 3 A in the cytosol. _211130_RXN_Acer, encoded by G-509.
- (S)-S-adenosyl-L-methionine + a cis,cis-delta19-37-C56:2-[acp] + H2O <-> a cis-delta19-37-hydroxy-38-methyl-C57:1-[acp] + S-Adenosyl-L-homocysteine + PROTON cy in the cytosol. _RXN1G_2527_Acer, encoded by G185E-4785.
- (S)-S-adenosyl-L-methionine + a trans-delta18-37-hydroxy-20,38-dimethyl-C58:1-[acp] <-> a trans-delta18-37-methoxy-20,38-dimethyl-C58:1-[acp] + S-Adenosyl-L-homocysteine + PROTON cy in the cytosol. _RXN_15342_Acer, encoded by G185E-4786.
- (S)-S-adenosyl-L-methionine + a cis-delta19-37-hydroxy-38-methyl-C57:1-[acp] <-> a cis-delta19-37-methoxy-38-methyl-C57:1-[acp] + S-Adenosyl-L-homocysteine + PROTON cy in the cytosol. _RXN_15340_Acer, encoded by G185E-4786.
- (S)-S-adenosyl-L-methionine + a cis-delta21-39-hydroxy-40-methyl-C59:1-[acp] <-> a trans-delta20-39-hydroxy-40-methyl-C60:1-[acp] + S-Adenosyl-L-homocysteine + PROTON cy in the cytosol. _RXN1G_3660_Acer, encoded by G185E-4788.
- (S)-S-adenosyl-L-methionine + a cis-delta21-39-oxo-40-methyl-C59:1-[acp] <-> a cis-keto-C60-meroacyl-[acp] + S-Adenosyl-L-homocysteine + PROTON cy in the cytosol. _RXN1G_3641_Acer, encoded by G185E-4787.
- (S)-S-adenosyl-L-methionine + a cis,cis-delta21,39-C58:2-[acp] + H2O <-> a cis-delta21-39-hydroxy-40-methyl-C59:1-[acp] + S-Adenosyl-L-homocysteine + PROTON cy in the cytosol. _RXN1G_3613_Acer, encoded by G185E-4785.
- (S)-S-adenosyl-L-methionine + a trans-delta18-37-methoxy-20,38-dimethyl-C58:1-[acp] <-> a trans-methoxy-C60-meroacyl-[acp] + S-Adenosyl-L-homocysteine + PROTON cy in the cytosol. _RXN1G_3256_Acer, encoded by G185E-4635.
- (S)-S-adenosyl-L-methionine + a cis-delta19-37-hydroxy-38-methyl-C57:1-[acp] <-> a trans-delta18-37-hydroxy-20,38-dimethyl-C58:1-[acp] + S-Adenosyl-L-homocysteine + PROTON cy in the cytosol. _RXN1G_3232_Acer, encoded by G185E-4788.
- (S)-S-adenosyl-L-methionine + a cis-delta19-37-methoxy-38-methyl-C57:1-[acp] <-> a cis-methoxy-C59-meroacyl-[acp] + S-Adenosyl-L-homocysteine + PROTON cy in the cytosol. _RXN1G_2544_Acer, encoded by G185E-4787.
- 2 (S)-S-adenosyl-L-methionine + a cis,cis-delta19,31-C50:2-[acp] <-> 2 S-Adenosyl-L-homocysteine + 2 PROTON cy + a C52-alpha-meroacyl-[acp] in the cytosol. _RXN1G_45_Acer, encoded by G185E-4787 or G185E-4597.
- (S)-S-adenosyl-L-methionine + Demethylated-methyl-acceptors <-> S-Adenosyl-L-homocysteine + Methylated-methyl-acceptors + PROTON cy in the cytosol. _RXN_7605_Acer, no gene assigned.
- S-Adenosyl-L-homocysteine + H2O <-> L-Homocysteine + Adenosine in the cytosol. _ADENOSYLHOMOCYSTEINASE_RXN_Acer, encoded by G-6562 or HS02273.
- 5 Methyltetrahydropteroyltri L glutamate + L-Homocysteine -> Tetrahydropteroyltri L glutamate + L-Methionine in the cytosol. _HOMOCYSMET_RXN_Acer, encoded by YER091C or G-7121 or AT5G17920 or AT3G03780 or G-9131 or G18NG-10711 or G-11130 or EG10584.
- formylmethionine tRNA + L-Methionine + ATP <-> L-methionyl-tRNAfmet + Diphosphate + AMP in the cytosol. _RXN_16165_Acer, encoded by EG10586.
- TRNA(Met) + L-Methionine + ATP <-> L-Methionyl-tRNA (Met) + Diphosphate + AMP in the cytosol. _METHIONINE__TRNA_LIGASE_RXN_Acer, encoded by EG10586.
- ATP + L-Methionine + H2O <-> (S)-S-adenosyl-L-methionine + Phosphate + Diphosphate in the cytosol. _S_ADENMETSYN_RXN_Acer, encoded by YLR180W or YDR502C or AT1G02500 or G-6542 or G-9126 or G-10634 or G-11129 or HP0197 or HS07715 or HS09847 or HS00531 or EG10589.
- (S)-S-adenosyl-L-methionine + 6-[(4R,5R)-2-oxo-5-(sulfanylmethyl)imidazolidin-4-yl]hexanoic acid -> Biotin + 5'-Deoxyadenosine + L-Methionine + PROTON cy in the cytosol. _RXN_17473_Acer, encoded by G-80657 or G-301 or AT2G43360 or EG10118.
- a [biotin carboxyl-carrier protein]-L-lysine + Biotin + ATP -> Diphosphate + AMP + a [biotin carboxyl-carrier protein]-N6-biotinyl-L-lysine + PROTON cy in the cytosol. _BIOTINLIG_RXN_Acer, encoded by AT2G25710 or EG10123.
- 2 a [biotin carboxyl-carrier protein]-N6-biotinyl-L-lysine -> a [biotin carboxyl-carrier-protein dimer]-N6-biotinyl-L-lysine in the cytosol. _RXN_7101_Acer, no gene assigned.
- Acetyl-CoA + a [carboxyl-carrier protein dimer]-N6-carboxybiotinyl-L-lysine <-> Malonyl-CoA + a [biotin carboxyl-carrier-protein dimer]-N6-biotinyl-L-lysine in the cytosol. _RXN0_5055_Acer, encoded by HS05598 or HS01211 or G185E-7559 or G185E-6463 or G-10369 or G-10368 or G-10367 or G-15073 or G-15074 or G-10474 or G-10475 or G-10476 or AT2G38040 or ATCG00500 or EG10217 or EG11647.
- Lignoceroyl-ACPs + Malonyl-CoA + PROTON cy <-> 3-oxo-cerotoyl-ACPs + CoA + CO2 in the cytosol. _RXN_10059_Acer, encoded by G185E-6762.
- 3-oxo-cerotoyl-ACPs + NADPH + PROTON cy <-> R-3-hydroxycerotoyl-ACPs + NADP+ in the cytosol. _RXN_10060_Acer, encoded by G185E-6762.
- R-3-hydroxycerotoyl-ACPs <-> Trans-D2-hexacos-2-enoyl-ACPs + H2O in the cytosol. _RXN_10061_Acer, encoded by G185E-6762.
- Trans-D2-hexacos-2-enoyl-ACPs + NADH + PROTON cy <-> Cerotoyl-ACPs + NAD+ in the cytosol. _RXN_10062_Acer, encoded by G185E-6762.
- Cerotoyl-ACPs + CoA <-> 3'-phosphoadenosine 5'-{3-[(3R)-3-hydroxy-2,2-dimethyl-4-oxo-4-{[3-({2-[(hexacosanoyl)sulfanyl]ethyl}amino)-3-oxopropyl]amino}butyl] dihydrogen diphosphate} + Acyl carrier protein in the cytosol. _RXN1G_536_Acer, encoded by G185E-6762.
- Malonyl-[acp] methyl ester + Malonyl-[acyl-carrier protein] + PROTON cy <-> 3-Ketoglutaryl-[acp] methyl ester + CO2 + Acyl carrier protein in the cytosol. _RXN_11474_Acer, no gene assigned.
- 3-Ketoglutaryl-[acp] methyl ester + NADPH + PROTON cy <-> 3-Hydroxyglutaryl-[acyl-carrier protein] methyl ester + NADP+ in the cytosol. _RXN_11476_Acer, encoded by EG11318.
- 3-Hydroxyglutaryl-[acyl-carrier protein] methyl ester <-> Enoylglutaryl-[acyl-carrier protein] methyl ester + H2O in the cytosol. _RXN_11477_Acer, encoded by EG11284.
- Enoylglutaryl-[acyl-carrier protein] methyl ester + NADH + PROTON cy <-> Glutaryl-[acyl-carrier protein] methyl ester + NAD+ in the cytosol. _RXN_11478_Acer, encoded by EG11528.
- Glutaryl-[acyl-carrier protein] methyl ester + Malonyl-[acyl-carrier protein] + PROTON cy <-> 3-Ketopimeloyl-[acp] methyl ester + CO2 + Acyl carrier protein in the cytosol. _RXN_11479_Acer, encoded by EG10274.
- 3-Ketopimeloyl-[acp] methyl ester + NADPH + PROTON cy <-> 3-Hydroxypimeloyl-[acyl-carrier protein] methyl ester + NADP+ in the cytosol. _RXN_11480_Acer, encoded by EG11318.
- 3-Hydroxypimeloyl-[acyl-carrier protein] methyl ester <-> Enoylpimeloyl-[acyl-carrier protein] methyl ester + H2O in the cytosol. _RXN_11481_Acer, encoded by EG11284.
- Enoylpimeloyl-[acyl-carrier protein] methyl ester + NADH + PROTON cy <-> Pimeloyl-[acyl-carrier protein] methyl ester + NAD+ in the cytosol. _RXN_11482_Acer, encoded by EG11528.
- Pimeloyl-[acyl-carrier protein] methyl ester + H2O <-> Pimeloyl-[acyl-carrier protein] + Methanol + PROTON cy in the cytosol. _RXN_11483_Acer, encoded by G-58840 or G-15494 or G-15495 or G-17965 or HP0287 or EG10122.
- 3,4-dihydroxy-5-methoxybenzoate + O2 <-> PROTON cy + 2-Pyrone-4,6-dicarboxylate + Methanol in the cytosol. _METHYLGALLATE_RXN_Acer, encoded by G-2262 or G-2261 or G-11550 or G-11551 or G-11552.
- 2-Pyrone-4,6-dicarboxylate + H2O -> (1E)-4-oxobut-1-ene-1,2,4-tricarboxylic acid + PROTON cy in the cytosol. _RXN_2462_Acer, encoded by G-11547 or G-2543 or G-2546.
- (1E)-4-oxobut-1-ene-1,2,4-tricarboxylic acid <-> (1E,3E)-4-hydroxybuta-1,3-diene-1,2,4-tricarboxylic acid in the cytosol. _RXN_9983_Acer, encoded by G1G01-2697.